Cardiolipin Biosynthesis CL(20:4(5Z,8Z,11Z,14Z)/18:0/22:5(4Z,7Z,10Z,13Z,16Z)/20:4(5Z,8Z,11Z,14Z)) (SMP0079824, PW080840)

Organism: Bos taurus
Category: Metabolic

Description:
Cardiolipin (CL) is an important component of the inner mitochondrial membrane where it constitutes about 20% of the total lipid composition. It is essential for the optimal function of numerous enzymes that are involved in mitochondrial energy metabolism. (Wikipedia) Cardiolipin biosynthesis occurs mainly in the mitochondria, but there also exists an alternative synthesis route for CDP-diacylglycerol that takes place in the endoplasmic reticulum. This second route may supplement this pathway. All membrane-localized enzymes are coloured dark green in the image. First, dihydroxyacetone phosphate (or glycerone phosphate) from glycolysis is used by the cytosolic enzyme glycerol-3-phosphate dehydrogenase [NAD(+)] to synthesize sn-glycerol 3-phosphate. Second, the mitochondrial outer membrane enzyme glycerol-3-phosphate acyltransferase esterifies an acyl-group to the sn-1 position of sn-glycerol 3-phosphate to form 1-acyl-sn-glycerol 3-phosphate (lysophosphatidic acid or LPA). Third, the enzyme 1-acyl-sn-glycerol-3-phosphate acyltransferase converts LPA into phosphatidic acid (PA or 1,2-diacyl-sn-glycerol 3-phosphate) by esterifying an acyl-group to the sn-2 position of the glycerol backbone. PA is then transferred to the inner mitochondrial membrane to continue cardiolipin synthesis. Fourth, magnesium-dependent phosphatidate cytidylyltransferase catalyzes the conversion of PA into CDP-diacylglycerol. Fifth, CDP-diacylglycerol--glycerol-3-phosphate 3-phosphatidyltransferase synthesizes phosphatidylglycerophosphate (PGP). Sixth, phosphatidylglycerophosphatase and protein-tyrosine phosphatase dephosphorylates PGP to form phosphatidylglycerol (PG). Last, cardiolipin synthase catalyzes the synthesis of cardiolipin by transferring a phosphatidyl group from a second CDP-diacylglycerol to PG. It requires a divalent metal cation cofactor.

Steps:
1. NADH + Dihydroxyacetone phosphate + Hydrogen Ion => NAD + Glycerol 3-phosphate; catalysed by Glycerol-3-phosphate dehydrogenase [NAD(+)], cytoplasmic (GPD1)
2. Arachidonyl-CoA + Glycerol 3-phosphate => Coenzyme A + LPA(20:4(5Z,8Z,11Z,14Z)/0:0); catalysed by Dihydroxyacetone phosphate acyltransferase (GNPAT)
3. Stearoyl-CoA + LPA(20:4(5Z,8Z,11Z,14Z)/0:0) => Coenzyme A + PA(20:4(5Z,8Z,11Z,14Z)/18:0); catalysed by 1-acyl-sn-glycerol-3-phosphate acyltransferase delta (AGPAT4)
4. Transport: PA(20:4(5Z,8Z,11Z,14Z)/18:0) [Mitochondrial Outer Membrane] => PA(20:4(5Z,8Z,11Z,14Z)/18:0) [Mitochondrial Inner Membrane]
5. Cytidine triphosphate + PA(20:4(5Z,8Z,11Z,14Z)/18:0) => CDP-DG(20:4(5Z,8Z,11Z,14Z)/18:0) + Pyrophosphate; catalysed by Phosphatidate cytidylyltransferase 2 (CDS2); EC 2.7.7.41
6. CDP-DG(20:4(5Z,8Z,11Z,14Z)/18:0) + Glycerol 3-phosphate => Cytidine monophosphate + PGP(20:4(5Z,8Z,11Z,14Z)/18:0); catalysed by CDP-diacylglycerol--glycerol-3-phosphate 3-phosphatidyltransferase, mitochondrial (PGS1); EC 2.7.8.5
7. Water + PGP(20:4(5Z,8Z,11Z,14Z)/18:0) => PG(20:4(5Z,8Z,11Z,14Z)/18:0) + Phosphate; catalysed by Protein tyrosine phosphatase, mitochondrial 1 (PTPMT1)
8. CDP-DG(22:5(4Z,7Z,10Z,13Z,16Z)/20:4(5Z,8Z,11Z,14Z)) + PG(20:4(5Z,8Z,11Z,14Z)/18:0) => Cytidine monophosphate + CL(20:4(5Z,8Z,11Z,14Z)/18:0/22:5(4Z,7Z,10Z,13Z,16Z)/20:4(5Z,8Z,11Z,14Z)); catalysed by CRLS1 protein (CRLS1)

Linked pathways:
Glycolysis via Dihydroxyacetone phosphate

Proteins:
Glycerol-3-phosphate dehydrogenase [NAD(+)], cytoplasmic (GPD1, Q5EA88); Phosphatidate cytidylyltransferase 2 (CDS2, A0JNC1); Dihydroxyacetone phosphate acyltransferase (GNPAT, A4IF87); CDP-diacylglycerol--glycerol-3-phosphate 3-phosphatidyltransferase, mitochondrial (PGS1, Q2KJ28); CRLS1 protein (CRLS1, A5PJS7); Protein tyrosine phosphatase, mitochondrial 1 (PTPMT1, Q2NKZ7); 1-acyl-sn-glycerol-3-phosphate acyltransferase delta (AGPAT4, Q5E9R2)

Metabolites:
Arachidonyl-CoA; CDP-DG(20:4(5Z,8Z,11Z,14Z)/18:0); CDP-DG(22:5(4Z,7Z,10Z,13Z,16Z)/20:4(5Z,8Z,11Z,14Z)); CL(20:4(5Z,8Z,11Z,14Z)/18:0/22:5(4Z,7Z,10Z,13Z,16Z)/20:4(5Z,8Z,11Z,14Z)); Coenzyme A; Cytidine monophosphate; Cytidine triphosphate; Dihydroxyacetone phosphate; Glycerol 3-phosphate; Hydrogen Ion; LPA(20:4(5Z,8Z,11Z,14Z)/0:0); NAD; NADH; PA(20:4(5Z,8Z,11Z,14Z)/18:0); PG(20:4(5Z,8Z,11Z,14Z)/18:0); PGP(20:4(5Z,8Z,11Z,14Z)/18:0); Phosphate; Pyrophosphate; Stearoyl-CoA; Water